modelBMS (matthiaskoenig/cyfluxviz-toolbox): Citric Acid Cycle
Organism: Escherichia coli str. K-12 substr. MG1655
13 reactions and 22 genes.

1. fumarate reductase (FRD3), EC 1.3.99.1
   Fumarate + 2-Demethylmenaquinol 8 => Succinate + 2-Demethylmenaquinone 8  (cytoplasm)
   Genes: frdD and frdA and frdB and frdC

2. succinyl-CoA synthetase (ADP-forming) (SUCOAS), EC 6.2.1.5
   ATP + Coenzyme A + Succinate <=> ADP + Phosphate + Succinyl-CoA  (cytoplasm)
   Genes: sucC and sucD

3. fumarase (FUM), EC 4.2.1.2
   H2O + Fumarate <=> L-Malate  (cytoplasm)
   Genes: (fumA) or (fumC) or (fumB)

4. malate dehydrogenase (MDH), EC 1.1.1.299, 1.1.1.37
   Nicotinamide adenine dinucleotide + L-Malate <=> H+ + Nicotinamide adenine dinucleotide - reduced + Oxaloacetate  (cytoplasm)
   Genes: mdh

5. citrate synthase (CS), EC 2.3.3.1, 2.3.3.16, 2.3.3.3
   H2O + Acetyl-CoA + Oxaloacetate => H+ + Coenzyme A + Citrate  (cytoplasm)
   Genes: gltA

6. aconitase (half-reaction A, Citrate hydro-lyase) (ACONTa), EC 4.2.1.3
   Citrate <=> H2O + cis-Aconitate  (cytoplasm)
   Genes: (acnB) or (acnA)

7. aconitase (half-reaction B, Isocitrate hydro-lyase) (ACONTb), EC 4.2.1.3
   H2O + cis-Aconitate <=> Isocitrate  (cytoplasm)
   Genes: (acnB) or (acnA)

8. isocitrate dehydrogenase (NADP) (ICDHyr), EC 1.1.1.42
   Nicotinamide adenine dinucleotide phosphate + Isocitrate <=> Nicotinamide adenine dinucleotide phosphate - reduced + CO2 + 2-Oxoglutarate  (cytoplasm)
   Genes: icd

9. 2-Oxogluterate dehydrogenase (AKGDH), EC 1.2.1.52, 1.2.4.2, 1.8.1.4
   Nicotinamide adenine dinucleotide + 2-Oxoglutarate + Coenzyme A => Nicotinamide adenine dinucleotide - reduced + CO2 + Succinyl-CoA  (cytoplasm)
   Genes: (sucB) and (lpd) and (sucA)

10. Citrate lyase (CITL), EC 4.1.3.6
   Citrate => Acetate + Oxaloacetate  (cytoplasm)
   Genes: (citF and citE and citD) and (citX)

11. Malate dehydrogenase (ubiquinone 8 as acceptor) (MDH2)
   Ubiquinone-8 + L-Malate => Ubiquinol-8 + Oxaloacetate  (cytoplasm)
   Genes: mqo

12. Malate dehydrogenase (menaquinone 8 as acceptor) (MDH3)
   Menaquinone 8 + L-Malate => Menaquinol 8 + Oxaloacetate  (cytoplasm)
   Genes: mqo

13. fumarate reductase (FRD2)
   Fumarate + Menaquinol 8 => Menaquinone 8 + Succinate  (cytoplasm)
   Genes: frdD and frdA and frdB and frdC